One subsystem of The Consensus Genome-Scale Metabolic Model of Yeast (hongzhonglu/digital_cell_course), a genome-scale metabolic model of Saccharomyces cerevisiae S288C: 36 reactions and 6 genes.

1. peroxisomal acyl-CoA thioesterase, EC 3.1.2.2
   decanoyl-CoA + H2O → coenzyme A + decanoate + H+  (peroxisome)
   Genes: TES1 [YJR019C]
   Evidence: PMID 10092594
   MetaNetX MNXR122908

2. peroxisomal acyl-CoA thioesterase, EC 3.1.2.2
   H2O + lauroyl-CoA → coenzyme A + H+ + laurate  (peroxisome)
   Genes: TES1 [YJR019C]
   Evidence: PMID 10092594
   MetaNetX MNXR122907

3. peroxisomal acyl-CoA thioesterase, EC 3.1.2.2
   H2O + palmitoyl-CoA → coenzyme A + H+ + palmitate  (peroxisome)
   Genes: TES1 [YJR019C]
   Evidence: PMID 10092594
   KEGG R01274; MetaNetX MNXR99131

4. peroxisomal acyl-CoA thioesterase, EC 3.1.2.2
   H2O + myristoyl-CoA → coenzyme A + H+ + myristate  (peroxisome)
   Genes: TES1 [YJR019C]
   Evidence: PMID 10092594
   MetaNetX MNXR122906

5. peroxisomal acyl-CoA thioesterase, EC 3.1.2.2
   H2O + stearoyl-CoA → coenzyme A + H+ + stearate  (peroxisome)
   Genes: TES1 [YJR019C]
   Evidence: PMID 10092594
   KEGG R08174; MetaNetX MNXR99133

6. peroxisomal acyl-CoA thioesterase, EC 3.1.2.2
   H2O + octanoyl-CoA → coenzyme A + H+ + octanoate  (peroxisome)
   Genes: TES1 [YJR019C]
   Evidence: PMID 10092594
   MetaNetX MNXR99140

7. elongase I (3-oxotetradecanoyl-CoA), EC 2.3.1.199
   lauroyl-CoA + malonyl-CoA + H+ → carbon dioxide + coenzyme A + 3-oxotetradecanoyl-CoA  (endoplasmic reticulum membrane)
   Genes: ELO1 [YJL196C]
   Evidence: PMID 22345606
   MetaNetX MNXR122920

8. B-ketoacyl-CoA reductase ((S)-3-hydroxytetradecanoyl-CoA), EC 1.1.1.330
   H+ + 3-oxotetradecanoyl-CoA + NADPH → NADP(+) + (S)-3-hydroxytetradecanoyl-CoA  (endoplasmic reticulum membrane)
   Genes: IFA38 [YBR159W]
   Evidence: PMID 22345606

9. B-hydroxyacyl-CoA dehydratase (trans-tetradec-2-enoyl-CoA), EC 4.2.1.134
   (S)-3-hydroxytetradecanoyl-CoA ⇌ H2O + trans-tetradec-2-enoyl-CoA  (endoplasmic reticulum membrane)
   Genes: PHS1 [YJL097W]
   Evidence: PMID 22345606
   KEGG R04740; MetaNetX MNXR97891

10. trans-2-enoyl-CoA reductase (n-C14:0CoA), EC 1.3.1.93
   H+ + NADPH + trans-tetradec-2-enoyl-CoA → myristoyl-CoA + NADP(+)  (endoplasmic reticulum membrane)
   Genes: TSC13 [YDL015C]
   Evidence: PMID 22345606
   KEGG R03989; MetaNetX MNXR95374

11. elongase I (3-oxopalmitoyl-CoA), EC 2.3.1.199
   malonyl-CoA + H+ + myristoyl-CoA → carbon dioxide + coenzyme A + 3-oxopalmitoyl-CoA  (endoplasmic reticulum membrane)
   Genes: ELO1 [YJL196C]
   Evidence: PMID 22345606
   MetaNetX MNXR122921

12. B-ketoacyl-CoA reductase ((S)-3-hydroxypalmitoyl-CoA), EC 1.1.1.330
   H+ + 3-oxopalmitoyl-CoA + NADPH → NADP(+) + (S)-3-hydroxypalmitoyl-CoA  (endoplasmic reticulum membrane)
   Genes: IFA38 [YBR159W]
   Evidence: PMID 22345606

13. B-hydroxyacyl-CoA dehydratase (trans-hexadec-2-enoyl-CoA), EC 4.2.1.134
   (S)-3-hydroxypalmitoyl-CoA ⇌ H2O + trans-hexadec-2-enoyl-CoA  (endoplasmic reticulum membrane)
   Genes: PHS1 [YJL097W]
   Evidence: PMID 22345606

14. trans-2-enoyl-CoA reductase (n-C16:0CoA), EC 1.3.1.93
   H+ + NADPH + trans-hexadec-2-enoyl-CoA → palmitoyl-CoA + NADP(+)  (endoplasmic reticulum membrane)
   Genes: TSC13 [YDL015C]
   Evidence: PMID 22345606

15. palmitoyl-CoA desaturase (n-C16:0CoA -> n-C16:1CoA), ER membrane, EC 1.14.19.1
   H+ + palmitoyl-CoA + oxygen + NADH → 2 H2O + palmitoleoyl-CoA(4-) + NAD  (endoplasmic reticulum membrane)
   Genes: OLE1 [YGL055W]
   Evidence: PMID 22345606

16. B-ketoacyl-CoA reductase (3-hydroxyoctadecanoyl-CoA), EC 1.1.1.330
   H+ + 3-oxooctadecanoyl-CoA + NADPH → NADP(+) + 3-hydroxyoctadecanoyl-CoA  (endoplasmic reticulum membrane)
   Genes: IFA38 [YBR159W]
   Evidence: PMID 22345606
   KEGG R07759; MetaNetX MNXR103465

17. B-hydroxyacyl-CoA dehydratase (trans-octadec-2-enoyl-CoA), EC 4.2.1.134
   3-hydroxyoctadecanoyl-CoA ⇌ H2O + trans-octadec-2-enoyl-CoA  (endoplasmic reticulum membrane)
   Genes: PHS1 [YJL097W]
   Evidence: PMID 22345606
   KEGG R07760; MetaNetX MNXR103466

18. trans-2-enoyl-CoA reductase (n-C18:0CoA), EC 1.3.1.93
   H+ + NADPH + trans-octadec-2-enoyl-CoA → stearoyl-CoA + NADP(+)  (endoplasmic reticulum membrane)
   Genes: TSC13 [YDL015C]
   Evidence: PMID 22345606
   KEGG R07761; MetaNetX MNXR97895

19. stearoyl-CoA desaturase (n-C18:0CoA -> n-C18:1CoA), ER membrane, EC 1.14.19.1
   H+ + stearoyl-CoA + oxygen + NADH → 2 H2O + NAD + oleoyl-CoA  (endoplasmic reticulum membrane)
   Genes: OLE1 [YGL055W]
   Evidence: PMID 22345606

20. B-ketoacyl-CoA reductase (3-hydroxyicosanoyl-CoA), EC 1.1.1.330
   H+ + 3-oxoicosanoyl-CoA + NADPH → NADP(+) + 3-hydroxyicosanoyl-CoA  (endoplasmic reticulum membrane)
   Genes: IFA38 [YBR159W]
   Evidence: PMID 22345606
   MetaNetX MNXR103451

21. B-hydroxyacyl-CoA dehydratase (trans-icos-2-enoyl-CoA), EC 4.2.1.134
   3-hydroxyicosanoyl-CoA ⇌ H2O + trans-icos-2-enoyl-CoA  (endoplasmic reticulum membrane)
   Genes: PHS1 [YJL097W]
   Evidence: PMID 22345606

22. trans-2-enoyl-CoA reductase (n-C20:0CoA), EC 1.3.1.93
   H+ + NADPH + trans-icos-2-enoyl-CoA → icosanoyl-CoA + NADP(+)  (endoplasmic reticulum membrane)
   Genes: TSC13 [YDL015C]
   Evidence: PMID 22345606

23. B-ketoacyl-CoA reductase (3-hydroxydocosanoyl-CoA), EC 1.1.1.330
   H+ + 3-oxodocosanoyl-CoA + NADPH → NADP(+) + 3-hydroxydocosanoyl-CoA  (endoplasmic reticulum membrane)
   Genes: IFA38 [YBR159W]
   Evidence: PMID 22345606
   MetaNetX MNXR103455

24. B-hydroxyacyl-CoA dehydratase (trans-docos-2-enoyl-CoA), EC 4.2.1.134
   3-hydroxydocosanoyl-CoA ⇌ H2O + trans-docos-2-enoyl-CoA  (endoplasmic reticulum membrane)
   Genes: PHS1 [YJL097W]
   Evidence: PMID 22345606

25. trans-2-enoyl-CoA reductase (n-C22:0CoA), EC 1.3.1.93
   H+ + NADPH + trans-docos-2-enoyl-CoA → docosanoyl-CoA + NADP(+)  (endoplasmic reticulum membrane)
   Genes: TSC13 [YDL015C]
   Evidence: PMID 22345606

26. B-ketoacyl-CoA reductase (3-hydroxytetracosanoyl-CoA), EC 1.1.1.330
   H+ + 3-oxotetracosanoyl-CoA + NADPH → NADP(+) + 3-hydroxytetracosanoyl-CoA  (endoplasmic reticulum membrane)
   Genes: IFA38 [YBR159W]
   Evidence: PMID 22345606
   MetaNetX MNXR118005
   Note: MetaNetX ID curated (PR #220)

27. B-hydroxyacyl-CoA dehydratase (trans-tetracos-2-enoyl-CoA), EC 4.2.1.134
   3-hydroxytetracosanoyl-CoA → H2O + trans-tetracos-2-enoyl-CoA  (endoplasmic reticulum membrane)
   Genes: PHS1 [YJL097W]
   Evidence: PMID 22345606
   MetaNetX MNXR118009
   Note: MetaNetX ID curated (PR #220) | rxnDirection curated (PR #227)

28. trans-2-enoyl-CoA reductase (n-C24:0CoA), EC 1.3.1.93
   H+ + NADPH + trans-tetracos-2-enoyl-CoA → tetracosanoyl-CoA + NADP(+)  (endoplasmic reticulum membrane)
   Genes: TSC13 [YDL015C]
   Evidence: PMID 22345606

29. B-ketoacyl-CoA reductase ((S)-3-hydroxyhexacosanoyl-CoA), EC 1.1.1.330
   H+ + 3-oxohexacosanoyl-CoA + NADPH → NADP(+) + (S)-3-hydroxyhexacosanoyl-CoA  (endoplasmic reticulum membrane)
   Genes: IFA38 [YBR159W]
   Evidence: PMID 22345606

30. B-hydroxyacyl-CoA dehydratase (trans-hexacos-2-enoyl-CoA), EC 4.2.1.134
   (S)-3-hydroxyhexacosanoyl-CoA ⇌ H2O + trans-hexacos-2-enoyl-CoA  (endoplasmic reticulum membrane)
   Genes: PHS1 [YJL097W]
   Evidence: PMID 22345606

31. trans-2-enoyl-CoA reductase (n-C26:0CoA), EC 1.3.1.93
   H+ + NADPH + trans-hexacos-2-enoyl-CoA → NADP(+) + hexacosanoyl-CoA  (endoplasmic reticulum membrane)
   Genes: TSC13 [YDL015C]
   Evidence: PMID 22345606
   MetaNetX MNXR118013

32. peroxisomal acyl-CoA thioesterase (4:0), EC 3.1.2.2
   H2O + butanoyl-CoA → coenzyme A + 5 H+ + butyrate  (peroxisome)
   Genes: TES1 [YJR019C]
   Evidence: PMID 16490786
   Note: model.S(608,926) curated (PR #222)

33. peroxisomal acyl-CoA thioesterase (6:0), EC 3.1.2.2
   H2O + hexanoyl-CoA → coenzyme A + 5 H+ + hexanoate  (peroxisome)
   Genes: TES1 [YJR019C]
   Evidence: PMID 16490786
   MetaNetX MNXR127520
   Note: model.S(608,927) curated (PR #222)

34. peroxisomal acyl-CoA thioesterase (16:1), EC 3.1.2.2
   H2O + palmitoleoyl-CoA(4-) → coenzyme A + H+ + palmitoleate  (peroxisome)
   Genes: TES1 [YJR019C]
   Evidence: PMID 16490786
   MetaNetX MNXR116444

35. peroxisomal acyl-CoA thioesterase (18:1), EC 3.1.2.2
   H2O + oleoyl-CoA → coenzyme A + H+ + oleate  (peroxisome)
   Genes: TES1 [YJR019C]
   Evidence: PMID 16490786
   KEGG R08176; MetaNetX MNXR111750

36. palmitoyl-CoA hydrolase, EC 3.1.2.-, 3.1.2.2
   H2O + trans-2,cis-9-octadecadienoyl-CoA → coenzyme A + H+ + (9Z,12Z)-octadecadienoate  (cytoplasm)
   KEGG R08177; MetaNetX MNXR99136
   Note: metabolites observed in metabolomics data (PR #156)

Genes: TES1, ELO1, IFA38, PHS1, TSC13, OLE1

Subsystem: Biosynthesis of unsaturated fatty acids